# Degradation of aromatic compounds - Corynebacterium diphtheriae NCTC 13129
KEGG pathway cdi01220
Organism: Corynebacterium diphtheriae NCTC 13129 (Prokaryotes > Bacteria > Actinomycetota > Corynebacterium)
The steps and any description are KEGG's general ones. This genome's genes are matched to them by orthology.
Class: Pathway map

Reactions
1-Hydroxymethylnaphthalene => 1-Naphthaldehyde. 1-Hydroxymethylnaphthalene + NAD+ <=> 1-Naphthaldehyde + NADH + H+ (R06917, EC 1.1.1.1). Catalysed by alcohol dehydrogenase, propanol-preferring: adhA (DIP2114).
(2-Naphthyl)methanol => 2-Naphthaldehyde. (2-Naphthyl)methanol + NAD+ <=> 2-Naphthaldehyde + NADH + H+ (R06927, EC 1.1.1.1). Catalysed by alcohol dehydrogenase, propanol-preferring: adhA.
